One subsystem of AGORA2 Pseudomonas stutzeri ATCC 14405 CCUG 16156, a genome-scale metabolic model of Pseudomonas stutzeri ATCC 14405 CCUG 16156, version 2.01: 20 reactions and 23 genes.
Reactions are grouped by the subsystem they have in other AGORA2 strains.

1. Methyltransferase, EC 2.1.1.-
   5 Methyltetrahydropteroyltri L glutamate + S-Adenosyl-L-homocysteine + H+ <=> S-Adenosyl-L-methionine + Tetrahydropteroyltri L glutamate  (cytoplasm)
   Genes: PSTZOBELL_RS01675

2. Adenosylhomocysteinase, EC 3.3.1.1
   S-Adenosyl-L-homocysteine + H2O <=> Adenosine + L-homocysteine  (cytoplasm)
   Genes: PSTZOBELL_RS09215

3. O-Acetyl-L-homoserine acetate-lyase, EC 2.5.1.49
   O-Acetyl-L-homoserine + Reduced thioredoxin + thiosulfate(2-) <=> Acetate + H+ + L-homocysteine + Sulfite + Oxidized thioredoxin  (cytoplasm)
   Genes: PSTZOBELL_RS18550 or PSTZOBELL_RS12240

4. cysteine synthase (Thiosulfate), EC 2.5.1.47
   O-Acetyl-L-serine + Reduced thioredoxin + thiosulfate(2-) <=> Acetate + L-cysteine + H+ + Sulfite + Oxidized thioredoxin  (cytoplasm)
   Genes: PSTZOBELL_RS02765

5. L-methionine-S-oxide reductase, reversible, EC 1.8.4.13, 1.8.4.14
   L-Methionine Sulfoxide + Reduced thioredoxin <=> H2O + L-methionine + Oxidized thioredoxin  (cytoplasm)
   Genes: PSTZOBELL_RS18310 or PSTZOBELL_RS18305

6. Methionine Adenosyltransferase, EC 2.5.1.6
   ATP + H2O + L-methionine => S-Adenosyl-L-methionine + phosphate + Diphosphate  (cytoplasm)
   Genes: PSTZOBELL_RS09160

7. Cystathionine Beta-Synthase, EC 4.2.1.22
   L-homocysteine + L-serine => L-cystathionine + H2O  (cytoplasm)
   Genes: 32042.3.2603_7.peg or 32042.3.549_5.peg

8. Methionine Synthase, EC 2.1.1.13
   5-Methyltetrahydrofolate + L-homocysteine => H+ + L-methionine + 5,6,7,8-Tetrahydrofolate  (cytoplasm)
   Genes: 32042.3.97.peg

9. 5 methyltetrahydropteroyltriglutamate homocysteine S methyltransferase, EC 2.1.1.14
   5 Methyltetrahydropteroyltri L glutamate + L-homocysteine => L-methionine + Tetrahydropteroyltri L glutamate  (cytoplasm)
   Genes: 32042.3.329_18.peg

10. 2-Hydroxy-3-keto-5-methylthiopentenyl-1-phosphate isomerase, EC 5.3.2.5
   2-Hydroxy-3-keto-5-methylthiopentenyl-1-phosphate => 2,3-diketo-5-methylthio-1-phosphopentane  (cytoplasm)
   Genes: PSTZOBELL_RS02980

11. Acireductone Synthase (Homo Sapiens)
   2,3-diketo-5-methylthio-1-phosphopentane + H2O => 1,2-Dihydroxy-5-(Methylthio)Pent-1-En-3-One + H+ + phosphate  (cytoplasm)
   Genes: PSTZOBELL_RS02980

12. Acireductone Dixoygenase 1 (Homo Sapiens)
   1,2-Dihydroxy-5-(Methylthio)Pent-1-En-3-One + O2 => 2-keto-4-methylthiobutyrate + Formate + H+  (cytoplasm)
   Genes: PSTZOBELL_RS02975

13. 2-keto-4-methylthiobutyrate transamination, EC 2.6.1.5, 2.6.1.57
   2-keto-4-methylthiobutyrate + L-glutamate => 2-Oxoglutarate + L-methionine  (cytoplasm)
   Genes: PSTZOBELL_RS16205

14. homoserine O-trans-acetylase, EC 2.3.1.31
   Acetyl-CoA + L-homoserine <=> O-Acetyl-L-homoserine + CoA  (cytoplasm)
   Genes: 32042.3.1879.peg or 32042.3.3155.peg

15. O-acetylhomoserine (thiol)-lyase, EC 2.5.1.49
   O-Acetyl-L-homoserine + Hydrogen sulfide => Acetate + H+ + L-homocysteine  (cytoplasm)
   Genes: 32042.3.2447.peg or 32042.3.3724.peg

16. RE3009C
   Phosphoadenosine phosphosulfate + Reduced thioredoxin => 2 H+ + adenosine 3,5-bismonophosphate(4-) + Sulfite + Oxidized thioredoxin  (cytoplasm)
   Genes: PSTZOBELL_RS15990 and PSTZOBELL_RS15990

17. Serine acetyltransferase (EC 2.3.1.30)
   Acetyl-CoA + L-serine => O-Acetyl-L-serine + CoA  (cytoplasm)
   Genes: 32042.3.3254_1.peg or 32042.3.3272_1.peg

18. cysteine synthase, EC 2.5.1.47
   O-Acetyl-L-serine + Hydrogen sulfide => Acetate + L-cysteine + H+  (cytoplasm)
   Genes: 32042.3.2603_7.peg or 32042.3.549_5.peg

19. O-succinylhomoserine lyase (H2S), irreversible, EC 4.2.99.9
   Hydrogen sulfide + O-Succinyl-L-homoserine => H+ + L-homocysteine + Succinate  (cytoplasm)
   Genes: PSTZOBELL_RS18550 or PSTZOBELL_RS12240

20. L-Serine Ammonia-Lyase Ec:4.3.1.17
   L-serine => Ammonium + Pyruvate  (cytoplasm)
   Genes: PSTZOBELL_RS01075 and PSTZOBELL_RS01075

Genes: PSTZOBELL_RS01675, PSTZOBELL_RS09215, 32042.3.2447.peg, 32042.3.3724.peg, PSTZOBELL_RS18550, PSTZOBELL_RS12240, 32042.3.2603_7.peg, 32042.3.549_5.peg, PSTZOBELL_RS02765, PSTZOBELL_RS02975, PSTZOBELL_RS02980, 32042.3.1879.peg, 32042.3.3155.peg, PSTZOBELL_RS09160, 32042.3.97.peg, PSTZOBELL_RS18310, PSTZOBELL_RS18305, 32042.3.329_18.peg, PSTZOBELL_RS15990, 32042.3.3254_1.peg, 32042.3.3272_1.peg, PSTZOBELL_RS16205, PSTZOBELL_RS01075

Subsystem: Methionine and cysteine metabolism